SRR9206142.asm1 (Gibbons-Lab/2021_microbiome_course_data): Murein Recycling
Organism: an organism or community that the file does not name
36 reactions and 16 genes.
The model file names no subsystems; reactions are grouped by the subsystem or pathway that their identifiers have in BiGG, VMH, KEGG or MetaCyc, so a group may be only a fragment of its pathway.

reaction | equation | compartment | EC | gene rule | PMID
ALAALAD: D-alanine-D-alanine dipeptidase | D-Alanyl-D-alanine + H2O -> 2 D-Alanine | cytosol | 3.4.13.22 | k141_1664_6 | -
ALAGLUE: L-alanyl-gamma-glutamate epimerase | L-alanine-D-glutamate <-> L-alanine-L-glutamate | cytosol | 5.1.1.20 | - | -
LALGP: L-alanyl-gamma-L-glutamate peptidase | L-alanine-L-glutamate + H2O -> L-Alanine + L-Glutamate | cytosol | 3.4.13.18 | k141_1207_119 or k141_2072_25 | -
MDDEP2pp: Murein D,D-endopeptidase (murein3px4p) (periplasm) | H2O + Two disacharide linked murein units, tripeptide crosslinked tetrapeptide (A2pm->D-ala) (middle of chain) -> Two linked disacharide tetrapeptide and tripeptide murein units (uncrosslinked, middle of chain) | periplasm | - | k141_1391_17 or k141_2072_7 or k141_2347_77 | -
MLTGY2pp: Murein lytic transglycosylase (murein4p3p) (periplasm) | Two linked disacharide tetrapeptide and tripeptide murein units (uncrosslinked, middle of chain) -> N-Acetyl-D-glucosamine(anhydrous)N-Acetylmuramyl-tripeptide + N-Acetyl-D-glucosamine(anhydrous)N-Acetylmuramyl-tetrapeptide | periplasm | - | k141_182_16 or k141_2072_10 or k141_860_16 | -
AGM3PApp: N-Acetyl-D-glucosamine(anhydrous)N-Acetylmuramyl-tripeptide amidase (periplasm) | N-Acetyl-D-glucosamine(anhydrous)N-Acetylmuramyl-tripeptide + H2O -> L-alanine-D-glutamate-meso-2,6-diaminoheptanedioate + N-Acetyl-D-glucosamine(anhydrous)N-Acetylmuramic acid | periplasm | - | k141_64_7 | -
3PEPTabcpp: Tripeptide (LalaDgluMdap) transport via ABC system (periplasm) | L-alanine-D-glutamate-meso-2,6-diaminoheptanedioate [periplasm] + ATP [cytosol] + H2O [cytosol] -> L-alanine-D-glutamate-meso-2,6-diaminoheptanedioate [cytosol] + ADP [cytosol] + H+ [cytosol] + Phosphate [cytosol] | several | - | - | -
UM3PL: UDP-N-acetylmuramate:L-alanyl-gamma-D-glutamyl-meso-diaminopimelate ligase | L-alanine-D-glutamate-meso-2,6-diaminoheptanedioate + ATP + UDP-N-acetylmuramate -> ADP + H+ + Phosphate + UDP-N-acetylmuramoyl-L-alanyl-D-gamma-glutamyl-meso-2,6-diaminopimelate | cytosol | - | k141_2501_5 | -
AGMt2pp: GlcNAc-anhMurNAc transport in via proton symport (periplasm) | N-Acetyl-D-glucosamine(anhydrous)N-Acetylmuramic acid [periplasm] + H+ [periplasm] -> N-Acetyl-D-glucosamine(anhydrous)N-Acetylmuramic acid [cytosol] + H+ [cytosol] | several | - | k141_1664_71 | -
AGMH: N-Acetyl-D-glucosamine(anhydrous)N-Acetylmuramyl beta -1,4-N-acetylglucosaminidase | N-Acetyl-D-glucosamine(anhydrous)N-Acetylmuramic acid + H2O -> N-Acetyl-D-glucosamine + 1,6-anhydrous-N-Acetylmuramate | cytosol | - | - | -
ACGAMK: N-acetylglucosamine kinase | N-Acetyl-D-glucosamine + ATP -> N-Acetyl-D-glucosamine 6-phosphate + ADP + H+ | cytosol | 2.7.1.59 | k141_3037_23 | -
ANHMK: 1,6-anhydrous-N-Acetylmuramate kinase | 1,6-anhydrous-N-Acetylmuramate + ATP + H2O -> N-acetylmuramate 6-phosphate + ADP + H+ | cytosol | - | - | -
AGM3Pt2pp: GlcNAc-anhMurNAc tripeptide transport in via proton symport (periplasm) | N-Acetyl-D-glucosamine(anhydrous)N-Acetylmuramyl-tripeptide [periplasm] + H+ [periplasm] -> N-Acetyl-D-glucosamine(anhydrous)N-Acetylmuramyl-tripeptide [cytosol] + H+ [cytosol] | several | - | k141_1664_71 | -
AGM3PA: N-Acetyl-D-glucosamine(anhydrous)N-Acetylmuramyl-tripeptide amidase | N-Acetyl-D-glucosamine(anhydrous)N-Acetylmuramyl-tripeptide + H2O -> L-alanine-D-glutamate-meso-2,6-diaminoheptanedioate + N-Acetyl-D-glucosamine(anhydrous)N-Acetylmuramic acid | cytosol | - | k141_64_7 | -
AGM3PH: N-Acetyl-D-glucosamine(anhydrous)N-Acetylmuramyl-tripeptide beta -1,4-N-acetylglucosaminidase | N-Acetyl-D-glucosamine(anhydrous)N-Acetylmuramyl-tripeptide + H2O -> N-Acetyl-D-glucosamine + 1,6-anhydrous-N-Acetylmuramyl-tripeptide | cytosol | - | - | -
AM3PA: Anhydrous-N-Acetylmuramyl-tripeptide amidase | 1,6-anhydrous-N-Acetylmuramyl-tripeptide + H2O -> L-alanine-D-glutamate-meso-2,6-diaminoheptanedioate + 1,6-anhydrous-N-Acetylmuramate | cytosol | - | k141_64_7 | -
AGM4PApp: N-Acetyl-D-glucosamine(anhydrous)N-Acetylmuramyl-tetrapeptide amidase (periplasm) | N-Acetyl-D-glucosamine(anhydrous)N-Acetylmuramyl-tetrapeptide + H2O -> L-alanine-D-glutamate-meso-2,6-diaminoheptanedioate-D-alanine + N-Acetyl-D-glucosamine(anhydrous)N-Acetylmuramic acid | periplasm | - | k141_64_7 | -
4PCPpp: Tetrapeptide L,D-carboxypeptidase (periplasm) | L-alanine-D-glutamate-meso-2,6-diaminoheptanedioate-D-alanine + H2O -> L-alanine-D-glutamate-meso-2,6-diaminoheptanedioate + D-Alanine | periplasm | - | k141_1391_17 | -
AGM4PCPpp: N-Acetyl-D-glucosamine(anhydrous)N-Acetylmuramyl-tetrapeptide L,D-carboxypeptidase (periplasmic) | N-Acetyl-D-glucosamine(anhydrous)N-Acetylmuramyl-tetrapeptide + H2O -> D-Alanine + N-Acetyl-D-glucosamine(anhydrous)N-Acetylmuramyl-tripeptide | periplasm | - | k141_1391_17 | -
AGM4Pt2pp: GlcNAc-anhMurNAc tetrapeptide transport in via proton symport (periplasm) | N-Acetyl-D-glucosamine(anhydrous)N-Acetylmuramyl-tetrapeptide [periplasm] + H+ [periplasm] -> N-Acetyl-D-glucosamine(anhydrous)N-Acetylmuramyl-tetrapeptide [cytosol] + H+ [cytosol] | several | - | k141_1664_71 | -
AGM4PA: N-Acetyl-D-glucosamine(anhydrous)N-Acetylmuramyl-tetrapeptide amidase | N-Acetyl-D-glucosamine(anhydrous)N-Acetylmuramyl-tetrapeptide + H2O -> L-alanine-D-glutamate-meso-2,6-diaminoheptanedioate-D-alanine + N-Acetyl-D-glucosamine(anhydrous)N-Acetylmuramic acid | cytosol | - | k141_64_7 | -
4PCP: Tetrapeptide L,D-carboxypeptidase | L-alanine-D-glutamate-meso-2,6-diaminoheptanedioate-D-alanine + H2O -> L-alanine-D-glutamate-meso-2,6-diaminoheptanedioate + D-Alanine | cytosol | - | k141_2407_31 | -
UM4PL: UDP-N-acetylmuramate:L-alanyl-gamma-D-glutamyl-meso-diaminopimelate-D-alanine ligase | L-alanine-D-glutamate-meso-2,6-diaminoheptanedioate-D-alanine + ATP + UDP-N-acetylmuramate -> ADP + H+ + Phosphate + UDP-N-acetylmuramoyl-L-alanyl-D-gamma-glutamyl-meso-2,6-diaminopimelate-D-alanine | cytosol | - | k141_2501_5 | -
UM4PCP: UDP-N-acetylmuramoyl-L-alanyl-D-gamma-glutamyl-meso-2,6-diaminopimelate-D-alanine L,D-carboxypeptidase | H2O + UDP-N-acetylmuramoyl-L-alanyl-D-gamma-glutamyl-meso-2,6-diaminopimelate-D-alanine -> D-Alanine + UDP-N-acetylmuramoyl-L-alanyl-D-gamma-glutamyl-meso-2,6-diaminopimelate | cytosol | - | k141_2407_31 | -
AGM4PCP: N-Acetyl-D-glucosamine(anhydrous)N-Acetylmuramyl-tetrapeptide L,D-carboxypeptidase | N-Acetyl-D-glucosamine(anhydrous)N-Acetylmuramyl-tetrapeptide + H2O -> D-Alanine + N-Acetyl-D-glucosamine(anhydrous)N-Acetylmuramyl-tripeptide | cytosol | - | k141_2407_31 | -
AGM4PH: N-Acetyl-D-glucosamine(anhydrous)N-Acetylmuramyl-tetrapeptide beta -1,4-N-acetylglucosaminidase | N-Acetyl-D-glucosamine(anhydrous)N-Acetylmuramyl-tetrapeptide + H2O -> N-Acetyl-D-glucosamine + 1,6-anhydrous-N-Acetylmuramyl-tetrapeptide | cytosol | - | - | -
AM4PA: Anhydrous-N-Acetylmuramyl-tetrapeptide amidase | 1,6-anhydrous-N-Acetylmuramyl-tetrapeptide + H2O -> L-alanine-D-glutamate-meso-2,6-diaminoheptanedioate-D-alanine + 1,6-anhydrous-N-Acetylmuramate | cytosol | - | k141_64_7 | -
AM4PCP: Anhydrous-N-Acetylmuramyl-tetrapeptide L,D-carboxypeptidase | 1,6-anhydrous-N-Acetylmuramyl-tetrapeptide + H2O -> D-Alanine + 1,6-anhydrous-N-Acetylmuramyl-tripeptide | cytosol | - | k141_2407_31 | -
MDDEP3pp: Murein D,D-endopeptidase (murein5px4p) (periplasm) | H2O + Two disacharide linked murein units, pentapeptide crosslinked tetrapeptide (A2pm->D-ala) (middle of chain) -> Two linked disacharide pentapeptide and tetrapeptide murein units (uncrosslinked, middle of chain) | periplasm | - | k141_1391_17 or k141_2072_7 or k141_2347_77 | -
MDDEP4pp: Murein D,D-endopeptidase (murein4px4px4p) (periplasm) | H2O + Three disacharide linked murein units (tetrapeptide crosslinked tetrapeptide (A2pm->D-ala) & tetrapeptide corsslinked tetrapeptide (A2pm->D-ala)) (middle of chain) -> Three disacharide linked murein units (tetrapeptide crosslinked tetrapeptide (A2pm->D-ala), one uncrosslinked tetrapaptide) (middle of chain) | periplasm | - | k141_1391_17 or k141_2072_7 or k141_2347_77 | -
MLTGY4pp: Murein lytic transglycosylase (murein4px4p4p) (periplasm) | Three disacharide linked murein units (tetrapeptide crosslinked tetrapeptide (A2pm->D-ala), one uncrosslinked tetrapaptide) (middle of chain) -> N-Acetyl-D-glucosamine(anhydrous)N-Acetylmuramyl-tetrapeptide + Two disacharide linked murein units, tetrapeptide corsslinked tetrapeptide (A2pm->D-ala) (middle of chain) | periplasm | - | k141_182_16 or k141_2072_10 or k141_860_16 | -
MDDEP1pp: Murein D,D-endopeptidase (murein4px4p) (periplasm) | H2O + Two disacharide linked murein units, tetrapeptide corsslinked tetrapeptide (A2pm->D-ala) (middle of chain) -> Two linked disacharide tetrapeptide murein units (uncrosslinked, middle of chain) | periplasm | - | k141_1391_17 or k141_2072_7 or k141_2347_77 | -
MLTGY1pp: Murein lytic transglycosylase (murein4p4p) (periplasm) | Two linked disacharide tetrapeptide murein units (uncrosslinked, middle of chain) -> 2 N-Acetyl-D-glucosamine(anhydrous)N-Acetylmuramyl-tetrapeptide | periplasm | - | k141_182_16 or k141_2072_10 or k141_860_16 | -
MLDEP1pp: Murein L,D-endopeptidase (murein3px3p) (periplasm) | H2O + Two disacharide linked murein units, tripeptide crosslinked tripeptide (A2pm->A2pm) (middle of chain) -> Two linked disacharide tripeptide murein units (uncrosslinked, middle of chain) | periplasm | - | k141_1064_16 or k141_2072_7 or k141_2407_91 | -
MLTGY3pp: Murein lytic transglycosylase (murein3p3p) (periplasm) | Two linked disacharide tripeptide murein units (uncrosslinked, middle of chain) -> 2 N-Acetyl-D-glucosamine(anhydrous)N-Acetylmuramyl-tripeptide | periplasm | - | k141_182_16 or k141_2072_10 or k141_860_16 | -
MLDEP2pp: Murein L,D-endopeptidase (murein5px3p) (periplasm) | H2O + Two disacharide linked murein units, pentapeptide corsslinked tripeptide (A2pm->A2pm) (middle of chain) -> Two linked disacharide pentapeptide and tripeptide murein units (uncrosslinked, middle of chain) | periplasm | - | k141_1064_16 or k141_2072_7 or k141_2407_91 | -